PHAs Metabolism in Pseudomonas putida KT2440
Subsystem of iJN1463_naringenin_corrected (SBGlab/introduccion_a_FLYCOP), a genome-scale metabolic model of Pseudomonas putida KT2440. It holds 150 reactions and 11 genes.
The model file names no subsystems; reactions are grouped by the subsystem or pathway that their identifiers have in BiGG, VMH, KEGG or MetaCyc, so a group may be only a fragment of its pathway.

reaction | equation | compartment | EC | gene rule | PMID
3HAACOAT100: 3 Hydroxyacyl ACPCoA Transacylase | (R)-3-Hydroxydecanoyl-[acyl-carrier protein] + CoA <=> (R)-Hydroxydecanoyl-CoA + Acyl carrier protein | cytosol | - | PP_1408 | -
3HAACOAT120: 3 Hydroxyacyl ACPCoA Transacylase | (R)-3-Hydroxydodecanoyl-[acyl-carrier protein] + CoA <=> (R)-3-Hydroxydodecanoyl-CoA + Acyl carrier protein | cytosol | - | PP_1408 | -
3HAACOAT121: 3 Hydroxyacyl ACPCoA Transacylase | (R)-3-hydroxy-cis-dodec-5-enoyl-[acyl-carrier protein] + CoA <=> (R)-Hydroxydodecanoyl-5-en-CoA + Acyl carrier protein | cytosol | - | PP_1408 | -
3HAACOAT140: 3 Hydroxyacyl ACPCoA Transacylase | (R)-3-Hydroxytetradecanoyl-[acyl-carrier protein] + CoA <=> Acyl carrier protein + (R)-3-hydroxytetradecanoyl-coa | cytosol | - | PP_1408 | -
3HAACOAT141: 3 Hydroxyacyl ACPCoA Transacylase | (R)-3-hydroxy-cis-myristol-7-eoyl-[acyl-carrier protein] + CoA <=> (R)-3-hydroxy-cis-myristol-7-eoyl-CoA + Acyl carrier protein | cytosol | - | PP_1408 | -
3HAACOAT60: 3 Hydroxyacyl ACPCoA Transacylase | (R)-3-Hydroxyhexanoyl-[acyl-carrier protein] + CoA <=> (R)-Hydroxyhexanoyl-CoA + Acyl carrier protein | cytosol | - | PP_1408 | -
3HAACOAT80: 3 Hydroxyacyl ACPCoA Transacylase | (R)-3-Hydroxyoctanoyl-[acyl-carrier protein] + CoA <=> Acyl carrier protein + (R)-Hydroxyoctanoyl-CoA | cytosol | - | PP_1408 | -
PHAP2C80: Poly  3 hydroxyalkanoate  polymerase | Pre existent Polyhydroxyalkanoate granule + (R)-Hydroxyoctanoyl-CoA => C80 Medium chain length aliphatic Polyhydroxyalkanoate + CoA | cytosol | - | PP_5003 or PP_5005 | -
PHADPC80: Poly 3 hydroxyalkanoate depolymerase  C80 | C80 Medium chain length aliphatic Polyhydroxyalkanoate + H2O => Pre existent Polyhydroxyalkanoate granule + 3 hydroxyoctanoic acid + H+ | cytosol | - | PP_5004 | -
PHAP2C100: Poly  3 hydroxyalkanoate  polymerase | Pre existent Polyhydroxyalkanoate granule + (R)-Hydroxydecanoyl-CoA => C100 Medium chain length aliphatic Polyhydroxyalkanote + CoA | cytosol | - | PP_5003 or PP_5005 | -
PHADPC100: Poly 3 hydroxyalkanoate depolymerase  C100 | C100 Medium chain length aliphatic Polyhydroxyalkanote + H2O => Pre existent Polyhydroxyalkanoate granule + 3 hydroxydecanoic acid + H+ | cytosol | - | PP_5004 | -
PHAP2C101: Poly  3 hydroxyalkanoate  polymerase | Pre existent Polyhydroxyalkanoate granule + 3 Hydroxy 4Z decenoyl CoA => C101 Medium chain length aliphatic Polyhydroxyalkanote + CoA | cytosol | - | PP_5003 or PP_5005 | -
PHADPC101: Poly 3 hydroxyalkanoate depolymerase  C101 | C101 Medium chain length aliphatic Polyhydroxyalkanote + H2O => Pre existent Polyhydroxyalkanoate granule + 3 Hydroxy 4Z decenic acid + H+ | cytosol | - | PP_5004 | -
PHAP2C120: Poly  3 hydroxyalkanoate  polymerase | Pre existent Polyhydroxyalkanoate granule + (R)-3-Hydroxydodecanoyl-CoA => C120 Medium chain length Polyhydroxyalkanoate + CoA | cytosol | - | PP_5003 | -
PHADPC120: Poly 3 hydroxyalkanoate depolymerase  C120 | C120 Medium chain length Polyhydroxyalkanoate + H2O => Pre existent Polyhydroxyalkanoate granule + 3 Hydroxydodecanoic acid + H+ | cytosol | - | PP_5004 | -
PHAP2C121: Poly  3 hydroxyalkanoate  polymerase | Pre existent Polyhydroxyalkanoate granule + (R)-Hydroxydodecanoyl-5-en-CoA => C121 Medium chain length Polylydroxyalkanoate + CoA | cytosol | - | PP_5003 | -
PHADPC121: Poly 3 hydroxyalkanoate depolymerase  C121 | C121 Medium chain length Polylydroxyalkanoate + H2O => Pre existent Polyhydroxyalkanoate granule + 3 Hydroxydodecanoic 5 en acid + H+ | cytosol | - | PP_5004 | -
PHAP2C121d6: Poly  3 hydroxyalkanoate  polymerase | Pre existent Polyhydroxyalkanoate granule + 3 hydroxy 6Z dodedecenyl CoA => C121d5 Medium chain length Polyhydroxyalkanoate + CoA | cytosol | - | PP_5003 | -
PHADPC121d6: Poly 3 hydroxyalkanoate depolymerase  C121d6 | C121d5 Medium chain length Polyhydroxyalkanoate + H2O => Pre existent Polyhydroxyalkanoate granule + 3 Hydroxydodecanoic 6 en acid + H+ | cytosol | - | PP_5004 | -
PHAP2C140: Poly  3 hydroxyalkanoate  polymerase | Pre existent Polyhydroxyalkanoate granule + (R)-3-hydroxytetradecanoyl-coa => C140 Medium chain length Polylydroxyalkanoate + CoA | cytosol | - | PP_5003 | -
PHADPC140: Poly 3 hydroxyalkanoate depolymerase  C140 | C140 Medium chain length Polylydroxyalkanoate + H2O => 3 Hydroxytetradecanoic acid + Pre existent Polyhydroxyalkanoate granule + H+ | cytosol | - | PP_5004 | -
PHAP2C141: Poly  3 hydroxyalkanoate  polymerase | Pre existent Polyhydroxyalkanoate granule + (R)-3-hydroxy-cis-myristol-7-eoyl-CoA => C141 Medium chain length Polyhydroxyalkanoate + CoA | cytosol | - | PP_5003 | -
PHADPC141: Poly 3 hydroxyalkanoate depolymerase  C141 | C141 Medium chain length Polyhydroxyalkanoate + H2O => Pre existent Polyhydroxyalkanoate granule + 3 hydroxy cis myristol 7 en + H+ | cytosol | - | PP_5004 | -
PHAP2C141d5: Poly  3 hydroxyalkanoate  polymerase | 3 hydroxy 5Z tetradecenyl CoA + Pre existent Polyhydroxyalkanoate granule => C141 Medium chain length Polyhydroxyalkanoate cis 5 + CoA | cytosol | - | PP_5003 | -
PHADPC141d5: Poly 3 hydroxyalkanoate depolymerase  C141 | C141 Medium chain length Polyhydroxyalkanoate cis 5 + H2O => 3 hydroxy 5Z tetradecenic acid + Pre existent Polyhydroxyalkanoate granule + H+ | cytosol | - | PP_5004 | -
PHAP2C142: Poly  3 hydroxyalkanoate  polymerase | 3 hydroxy 5Z 8Z tetradecedienyl CoA + Pre existent Polyhydroxyalkanoate granule => C142 Medium chain length Polyhydroxyalkanoate + CoA | cytosol | - | PP_5003 | -
PHADPC142: Poly 3 hydroxyalkanoate depolymerase  C142 | C142 Medium chain length Polyhydroxyalkanoate + H2O => 3 hydroxy 5Z 8Z tetradecedienic acid + Pre existent Polyhydroxyalkanoate granule + H+ | cytosol | - | PP_5004 | -
PHAP2C60: Poly  3 hydroxyalkanoate  polymerase | Pre existent Polyhydroxyalkanoate granule + (R)-Hydroxyhexanoyl-CoA => C60 Medium chain length aliphatic Polyhydroxyalkanoate + CoA | cytosol | - | PP_5003 or PP_5005 | -
PHADPC60: Poly 3 hydroxyalkanoate depolymerase  C60 | C60 Medium chain length aliphatic Polyhydroxyalkanoate + H2O => Pre existent Polyhydroxyalkanoate granule + 3 hydroxyhexanoic acid + H+ | cytosol | - | PP_5004 | -
PHAPC40: Poly  3 hydroxyalkanoate  polymerase  R 3 Hydroxybutanoyl CoA | (R)-3-Hydroxybutyryl-CoA + Pre existent Polyhydroxyalkanoate granule => C40 Medium chain length aliphatic Polyhydroxyalcanoate + CoA | cytosol | - | PP_5003 or PP_5005 | -
PHADPC40: Poly 3 hydroxyalkanoate depolymerase  C40 | C40 Medium chain length aliphatic Polyhydroxyalcanoate + H2O => Pre existent Polyhydroxyalkanoate granule + (R)-3-Hydroxybutanoate + H+ | cytosol | - | PP_5004 | -
PHAPC50: Poly  3 hydroxyalkanoate  polymerase  R 3 Hydroxypentanoyl CoA | 3 Hydroxpypentoyl CoA + Pre existent Polyhydroxyalkanoate granule => C50 Medium chain length aliphatic Polyhydroxyalkanoate + CoA | cytosol | - | PP_5005 or PP_5003 | -
PHADPC50: Poly 3 hydroxyalkanoate depolymerase  C50 | C50 Medium chain length aliphatic Polyhydroxyalkanoate + H2O => Pre existent Polyhydroxyalkanoate granule + 3 Hydroxypentanoic acid + H+ | cytosol | - | PP_5004 | -
PHAPC70: Poly  3 hydroxyalkanoate  polymerase  R 3 Hydroxyheptanoyl CoA | Pre existent Polyhydroxyalkanoate granule + 3 Hydroxyheptanoyl CoA => C70 Medium chain length aliphatic Polyhydroxyalkanoate + CoA | cytosol | - | PP_5005 or PP_5003 | -
PHADPC70: Poly 3 hydroxyalkanoate depolymerase  C70 | C70 Medium chain length aliphatic Polyhydroxyalkanoate + H2O => Pre existent Polyhydroxyalkanoate granule + 3 hydroxyheptanoic acid + H+ | cytosol | - | PP_5004 | -
PHAPC90: Poly  3 hydroxyalkanoate  polymerase  R 3 Hydroxynonanoyl CoA | Pre existent Polyhydroxyalkanoate granule + 3 Hydroxynonanoyl CoA => C90 Medium chain length aliphatic Polyhydroxyalkanoate + CoA | cytosol | - | PP_5005 or PP_5003 | -
PHADPC90: Poly 3 hydroxyalkanoate depolymerase  C90 | C90 Medium chain length aliphatic Polyhydroxyalkanoate + H2O => Pre existent Polyhydroxyalkanoate granule + 3 hydroxynonanoic acid + H+ | cytosol | - | PP_5004 | -
PHAPCP100: Poly  3 hydroxyalkanoate  polymerase  R 3 Hydroxyphenyldecanoyl CoA | Pre existent Polyhydroxyalkanoate granule + 3 Hydroxyphenyldecanoyl CoA => C100 Medium chain length phenyl Polyhydroxyalkanoate + CoA | cytosol | - | PP_5003 | -
PHADPCP100: Poly 3 hydroxyalkanoate depolymerase  Phenyl C100 | C100 Medium chain length phenyl Polyhydroxyalkanoate + H2O => Pre existent Polyhydroxyalkanoate granule + 3 Hydroxy 10 phenyldecanoic acid + H+ | cytosol | - | PP_5004 | -
PHAPCP40: Poly  3 hydroxyalkanoate  polymerase  R 3 Hydroxyphenylbutyryl CoA | Pre existent Polyhydroxyalkanoate granule + 3 Hydroxyphenylbutanoyl CoA => C40 Medium chain length phenyl Polyhydroxyalkanoate + CoA | cytosol | - | PP_5003 | -
PHADPCP40: Poly 3 hydroxyalkanoate depolymerase  Phenyl C40 | C40 Medium chain length phenyl Polyhydroxyalkanoate + H2O => Pre existent Polyhydroxyalkanoate granule + 3 Hydroxyphenylbutanoic acid + H+ | cytosol | - | PP_5004 | -
PHAPCP50: Poly  3 hydroxyalkanoate  polymerase  R 3 Hydroxyphenylpentanoyl CoA | Pre existent Polyhydroxyalkanoate granule + 3 Hydroxyphenylpentanoyl CoA => C50 Medium chaing length phenyl Polyhydroxyalkanoate + CoA | cytosol | - | PP_5005 or PP_5003 | -
PHADPCP50: Poly 3 hydroxyalkanoate depolymerase  Phenyl C50 | C50 Medium chaing length phenyl Polyhydroxyalkanoate + H2O => Pre existent Polyhydroxyalkanoate granule + 3 Hydroxy 5 phenylpentanoic acic + H+ | cytosol | - | PP_5004 | -
PHAPCP60: Poly  3 hydroxyalkanoate  polymerase  R 3 Hydroxyphenylhexanoyl CoA | Pre existent Polyhydroxyalkanoate granule + 3 Hydroxyphenylhexanoyl CoA => C60 Medium chaing length phenyl Polyhydroxyalkanoate + CoA | cytosol | - | PP_5003 | -
PHADPCP60: Poly 3 hydroxyalkanoate depolymerase  Phenyl C60 | C60 Medium chaing length phenyl Polyhydroxyalkanoate + H2O => Pre existent Polyhydroxyalkanoate granule + 3 Hydroxy 6 phenylhexanoic acid + H+ | cytosol | - | PP_5004 | -
PHAPCP70: Poly  3 hydroxyalkanoate  polymerase  R 3 Hydroxyphenylheptanoyl CoA | Pre existent Polyhydroxyalkanoate granule + 3 Hydroxyphenylheptanoyl CoA => C70 Medium chain length phenyl Polyhydroxyalkanoate + CoA | cytosol | - | PP_5003 | -
PHADPCP70: Poly 3 hydroxyalkanoate depolymerase  Phenyl C70 | C70 Medium chain length phenyl Polyhydroxyalkanoate + H2O => Pre existent Polyhydroxyalkanoate granule + 3 Hydroxy 7 phenylheptanoic acid + H+ | cytosol | - | PP_5004 | -
PHAPCP80: Poly  3 hydroxyalkanoate  polymerase  R 3 Hydroxyphenyloctanoyl CoA | Pre existent Polyhydroxyalkanoate granule + 3 Hydroxyphenyloctanoyl CoA => C80 Medium chain length phenyl Polyhydroxyalkanoate + CoA | cytosol | - | PP_5003 | -
PHADPCP80: Poly 3 hydroxyalkanoate depolymerase  Phenyl C80 | C80 Medium chain length phenyl Polyhydroxyalkanoate + H2O => Pre existent Polyhydroxyalkanoate granule + 3 Hydroxy 8 phenyloctanoic acid + H+ | cytosol | - | PP_5004 | -
PHAPCP90: Poly  3 hydroxyalkanoate  polymerase  R 3 Hydroxyphenylnonanoyl CoA | Pre existent Polyhydroxyalkanoate granule + 3 Hydroxyphenylnonanoyl CoA => C90 Medium chain length phenyl Polyhydroxyalkanoate + CoA | cytosol | - | PP_5003 | -
PHADPCP90: Poly 3 hydroxyalkanoate depolymerase  Phenyl C90 | C90 Medium chain length phenyl Polyhydroxyalkanoate + H2O => Pre existent Polyhydroxyalkanoate granule + 3 Hydroxy 9 phenylnonanoic acid + H+ | cytosol | - | PP_5004 | -
PHAPCT40: Poly  3 hydroxyalkanoate  polymerase  R 3 Hydroxyacetylthiobutanoyl CoA | Pre existent Polyhydroxyalkanoate granule + 3 Hydroxy 4 acetylthiobutanyl CoA => C40 Medium chain length acetylthio Polyhydroxyalkanoate + CoA | cytosol | - | PP_5003 or PP_5005 | -
PHADPCT40: Poly 3 hydroxyalkanoate depolymerase  Acetylthio C40 | C40 Medium chain length acetylthio Polyhydroxyalkanoate + H2O => Pre existent Polyhydroxyalkanoate granule + 3 Hydroxy 4 acetylthiobutanoic acid + H+ | cytosol | - | PP_5004 | -
PHAPCT60: Poly  3 hydroxyalkanoate  polymerase  R 3 Hydroxyacetylthiohexanoyl CoA | Pre existent Polyhydroxyalkanoate granule + 3 Hydroxy 6 acetylthiohexanoyl CoA => C60 Medium chain length acetylthio Polyhydroxyalkanoate + CoA | cytosol | - | PP_5003 or PP_5005 | -
PHADPCT60: Poly 3 hydroxyalkanoate depolymerase  Acetylthio C60 | C60 Medium chain length acetylthio Polyhydroxyalkanoate + H2O => Pre existent Polyhydroxyalkanoate granule + 3 Hydroxy 6acetylthiohexanoic acid + H+ | cytosol | - | PP_5004 | -
ACSPHACT60: R 3 Hydroxyacid Acyl CoA Synthetase  Acetylthio C60 | 3 Hydroxy 6acetylthiohexanoic acid + ATP + CoA => 3 Hydroxy 6 acetylthiohexanoyl CoA + AMP + Diphosphate | cytosol | - | PP_4549 or PP_4550 | -
RECOAH19: 3 hydroxyacyl Coa dehydratase   3R  3 hydroxy 6 acetylthiohexanoyl CoA | 3 Hydroxy 6 acetylthiohexanoyl CoA <=> 6 acetylthiohex 2 enoyl CoA + H2O | cytosol | - | PP_4817 or PP_4552 | -
RHACOAET60: R hydroxy acetylthio acyl CoA thioesterase  Acetylthio C60 | 3 Hydroxy 6 acetylthiohexanoyl CoA + H2O => 3 Hydroxy 6acetylthiohexanoic acid + CoA + H+ | cytosol | - | PP_4762 | -
RHACOART60: R  Hydroxyacyl CoANADP oxidoreductase | 3 Oxo 6 acetylthiohexanoyl CoA + H+ + NADPH <=> 3 Hydroxy 6 acetylthiohexanoyl CoA + NADP+ | cytosol | - | PP_1914 | -
ACSPHACT40: R 3 Hydroxyacid Acyl CoA Synthetase  Acetylthio C40 | 3 Hydroxy 4 acetylthiobutanoic acid + ATP + CoA => 3 Hydroxy 4 acetylthiobutanyl CoA + AMP + Diphosphate | cytosol | - | PP_4549 or PP_4550 | -
RECOAH20: 3 hydroxyacyl Coa dehydratase   3R  3 hydroxy 4 acetylthiobutanoyl CoA | 3 Hydroxy 4 acetylthiobutanyl CoA <=> 4 acetylthiobut 2 enoyl CoA + H2O | cytosol | - | PP_4817 | -
RHACOAET40: R hydroxy acetylthio acyl CoA thioesterase  Acetylthio C40 | 3 Hydroxy 4 acetylthiobutanyl CoA + H2O => 3 Hydroxy 4 acetylthiobutanoic acid + CoA + H+ | cytosol | - | PP_4762 | -
ACSPHACP90: R 3 Hydroxyacid Acyl CoA Synthetase  Phenyl C90 | 3 Hydroxy 9 phenylnonanoic acid + ATP + CoA => 3 Hydroxyphenylnonanoyl CoA + AMP + Diphosphate | cytosol | - | PP_4549 or PP_4550 | -
RECOAH12: 3 hydroxyacyl Coa dehydratase   3R  3 hydroxyphenylnonanoyl CoA | 3 Hydroxyphenylnonanoyl CoA <=> H2O + Phenyl nona 2 enoyl CoA | cytosol | - | PP_4817 or PP_4552 | -
RHACOAEP90: R hydroxy phenyl acyl CoA thioesterase  Phenyl C90 | 3 Hydroxyphenylnonanoyl CoA + H2O => 3 Hydroxy 9 phenylnonanoic acid + CoA + H+ | cytosol | - | PP_4762 | -
RHACOARP90: R  Hydroxyacyl CoANADP oxidoreductase | 3 Oxophenylnonanoyl CoA + H+ + NADPH <=> 3 Hydroxyphenylnonanoyl CoA + NADP+ | cytosol | - | PP_1914 | -
ACSPHACP80: R 3 Hydroxyacid Acyl CoA Synthetase  Phenyl C80 | 3 Hydroxy 8 phenyloctanoic acid + ATP + CoA => 3 Hydroxyphenyloctanoyl CoA + AMP + Diphosphate | cytosol | - | PP_4549 or PP_4550 | -
RECOAH13: 3 hydroxyacyl Coa dehydratase   3R  3 hydroxyphenyloctanoyl CoA | 3 Hydroxyphenyloctanoyl CoA <=> H2O + Phenyl octa 2 enoyl CoA | cytosol | - | PP_4817 or PP_4552 | -
RHACOAEP80: R hydroxy phenyl acyl CoA thioesterase  Phenyl C80 | 3 Hydroxyphenyloctanoyl CoA + H2O => 3 Hydroxy 8 phenyloctanoic acid + CoA + H+ | cytosol | - | PP_4762 | -
RHACOARP80: R  Hydroxyacyl CoANADP oxidoreductase | 3 Oxophenyloctanoyl CoA + H+ + NADPH <=> 3 Hydroxyphenyloctanoyl CoA + NADP+ | cytosol | - | PP_1914 | -
ACSPHACP70: R 3 Hydroxyacid Acyl CoA Synthetase  Phenyl C70 | 3 Hydroxy 7 phenylheptanoic acid + ATP + CoA => 3 Hydroxyphenylheptanoyl CoA + AMP + Diphosphate | cytosol | - | PP_4549 or PP_4550 | -
RECOAH14: 3 hydroxyacyl Coa dehydratase   3R  3 hydroxyphenylheptanoyl CoA | 3 Hydroxyphenylheptanoyl CoA <=> H2O + Phenyl hepta 2 enoyl CoA | cytosol | - | PP_4817 or PP_4552 | -
RHACOAEP70: R hydroxy phenyl acyl CoA thioesterase  Phenyl C70 | 3 Hydroxyphenylheptanoyl CoA + H2O => 3 Hydroxy 7 phenylheptanoic acid + CoA + H+ | cytosol | - | PP_4762 | -
RHACOARP70: R  Hydroxyacyl CoANADP oxidoreductase | 3 Oxophenylheptanoyl CoA + H+ + NADPH <=> 3 Hydroxyphenylheptanoyl CoA + NADP+ | cytosol | - | PP_1914 | -
ACSPHACP60: R 3 Hydroxyacid Acyl CoA Synthetase  Phenyl C60 | 3 Hydroxy 6 phenylhexanoic acid + ATP + CoA => 3 Hydroxyphenylhexanoyl CoA + AMP + Diphosphate | cytosol | - | PP_4549 or PP_4550 | -
RECOAH15: 3 hydroxyacyl Coa dehydratase   3R  3 hydroxyphenylhexanoyl CoA | 3 Hydroxyphenylhexanoyl CoA <=> H2O + Phenyl hexa 2 enoyl CoA | cytosol | - | PP_4817 or PP_4552 | -
RHACOAEP60: R hydroxy phenyl acyl CoA thioesterase  Phenyl C60 | 3 Hydroxyphenylhexanoyl CoA + H2O => 3 Hydroxy 6 phenylhexanoic acid + CoA + H+ | cytosol | - | PP_4762 | -
RHACOARP60: R  Hydroxyacyl CoANADP oxidoreductase | 3 Oxophenylhexanoyl CoA + H+ + NADPH <=> 3 Hydroxyphenylhexanoyl CoA + NADP+ | cytosol | - | PP_1914 | -
ACSPHACP50: R 3 Hydroxyacid Acyl CoA Synthetase  Phenyl C50 | 3 Hydroxy 5 phenylpentanoic acic + ATP + CoA => 3 Hydroxyphenylpentanoyl CoA + AMP + Diphosphate | cytosol | - | PP_4549 or PP_4550 | -
RECOAH16: 3 hydroxyacyl Coa dehydratase   3R  3 hydroxyphenylpentanoyl CoA | 3 Hydroxyphenylpentanoyl CoA <=> H2O + Phenyl pent 2 enoyl CoA | cytosol | - | PP_4817 or PP_4552 | -
RHACOAEP50: R hydroxy phenyl acyl CoA thioesterase  Phenyl C50 | 3 Hydroxyphenylpentanoyl CoA + H2O => 3 Hydroxy 5 phenylpentanoic acic + CoA + H+ | cytosol | - | PP_4762 | -
RHACOARP50: R  Hydroxyacyl CoANADP oxidoreductase | 3 Oxophenylpentanoyl CoA + H+ + NADPH <=> 3 Hydroxyphenylpentanoyl CoA + NADP+ | cytosol | - | PP_1914 | -
ACSPHACP40: R 3 Hydroxyacid Acyl CoA Synthetase  Phenyl C40 | 3 Hydroxyphenylbutanoic acid + ATP + CoA => 3 Hydroxyphenylbutanoyl CoA + AMP + Diphosphate | cytosol | - | PP_4549 or PP_4550 | -
RECOAH17: 3 hydroxyacyl Coa dehydratase   3R  3 hydroxyphenylbutanoyl CoA | 3 Hydroxyphenylbutanoyl CoA <=> H2O + 4 Phenyl but 2 enoyl CoA | cytosol | - | PP_4817 | -
RHACOAEP40: R hydroxy phenyl acyl CoA thioesterase  Phenyl C40 | 3 Hydroxyphenylbutanoyl CoA + H2O => 3 Hydroxyphenylbutanoic acid + CoA + H+ | cytosol | - | PP_4762 | -
RHACOARP40: R  Hydroxyacyl CoANADP oxidoreductase | 3 Oxophenylbutanoyl CoA + H+ + NADPH <=> 3 Hydroxyphenylbutanoyl CoA + NADP+ | cytosol | - | PP_1914 | -
ACSPHACP100: R 3 Hydroxyacid Acyl CoA Synthetase  Phenyl C100 | 3 Hydroxy 10 phenyldecanoic acid + ATP + CoA => 3 Hydroxyphenyldecanoyl CoA + AMP + Diphosphate | cytosol | - | PP_4549 or PP_4550 | -
RECOAH11: 3 hydroxyacyl Coa dehydratase   3R  3 hydroxyphenyldecanoyl CoA | 3 Hydroxyphenyldecanoyl CoA <=> H2O + Phenyl deca 2 enoyl CoA | cytosol | - | PP_4817 | -
RHACOAEP100: R hydroxy phenyl acyl CoA thioesterase  Phenyl C100 | 3 Hydroxyphenyldecanoyl CoA + H2O => 3 Hydroxy 10 phenyldecanoic acid + CoA + H+ | cytosol | - | PP_4762 | -
RHACOARP100: R  Hydroxyacyl CoANADP oxidoreductase | 3 Oxophenyldecanoyl CoA + H+ + NADPH <=> 3 Hydroxyphenyldecanoyl CoA + NADP+ | cytosol | - | PP_1914 | -
ACSPHAC90: R 3 Hydroxyacid Acyl CoA Synthetase  C90 | 3 hydroxynonanoic acid + ATP + CoA => 3 Hydroxynonanoyl CoA + AMP + Diphosphate | cytosol | - | PP_4549 or PP_4550 or PP_0763 | -
RECOAH10: 3 hydroxyacyl Coa dehydratase   3R  3 hydroxynonanoyl CoA | 3 Hydroxynonanoyl CoA <=> H2O + Nona 2 enoyl CoA | cytosol | - | PP_4817 or PP_4552 | -
RHACOAE90: R hydroxy acyl CoA thioesterase  C90 | 3 Hydroxynonanoyl CoA + H2O => 3 hydroxynonanoic acid + CoA + H+ | cytosol | - | PP_4762 | -
RHACOAR90: 3R  3 Hydroxyacyl CoANADP oxidoreductase | 3 Oxononanoyl CoA + H+ + NADPH <=> 3 Hydroxynonanoyl CoA + NADP+ | cytosol | - | PP_1914 | -
ACSPHAC70: R 3 Hydroxyacid Acyl CoA Synthetase  C70 | 3 hydroxyheptanoic acid + ATP + CoA => 3 Hydroxyheptanoyl CoA + AMP + Diphosphate | cytosol | - | PP_4549 or PP_4550 or PP_0763 | -
RECOAH9: 3 hydroxyacyl Coa dehydratase   3R  3 hydroxyheptanoyl CoA | 3 Hydroxyheptanoyl CoA <=> H2O + Hep 2 enoyl CoA | cytosol | - | PP_4817 or PP_4552 | -
RHACOAE70: R hydroxy acyl CoA thioesterase  C70 | 3 Hydroxyheptanoyl CoA + H2O => 3 hydroxyheptanoic acid + CoA + H+ | cytosol | - | PP_4762 | -
RHACOAR70: 3R  3 Hydroxyacyl CoANADP oxidoreductase | 3 oxoheptanoyl CoA + H+ + NADPH <=> 3 Hydroxyheptanoyl CoA + NADP+ | cytosol | - | PP_1914 | -
ACSPHAC50: R 3 Hydroxyacid Acyl CoA Synthetase  C50 | 3 Hydroxypentanoic acid + ATP + CoA => 3 Hydroxpypentoyl CoA + AMP + Diphosphate | cytosol | - | PP_4549 or PP_4550 or PP_0763 | -
RECOAH8: 3 hydroxyacyl Coa dehydratase   3R  3 hydroxypentanoyl CoA | 3 Hydroxpypentoyl CoA <=> H2O + Pent-2-enoyl-CoA | cytosol | - | PP_4817 or PP_4552 | -
RHACOAE50: R hydroxy acyl CoA thioesterase  C50 | 3 Hydroxpypentoyl CoA + H2O => 3 Hydroxypentanoic acid + CoA + H+ | cytosol | - | PP_4762 | -
ACSPHAC40: R 3 Hydroxyacid Acyl CoA Synthetase  C40 | ATP + (R)-3-Hydroxybutanoate + CoA => (R)-3-Hydroxybutyryl-CoA + AMP + Diphosphate | cytosol | - | PP_4549 or PP_4550 or PP_0763 | -
ACSPHAC60: R 3 Hydroxyacid Acyl CoA Synthetase  C60 | 3 hydroxyhexanoic acid + ATP + CoA => (R)-Hydroxyhexanoyl-CoA + AMP + Diphosphate | cytosol | - | PP_4549 or PP_4550 or PP_0763 | -
RECOAH2: 3 hydroxyacyl Coa dehydratase   3R  3 hydroxyhexanoyl CoA | (R)-Hydroxyhexanoyl-CoA <=> H2O + Trans-Hex-2-enoyl-CoA | cytosol | - | PP_4552 or PP_4817 | -
RHACOAE60: R hydroxy acyl CoA thioesterase  C60 | (R)-Hydroxyhexanoyl-CoA + H2O => 3 hydroxyhexanoic acid + CoA + H+ | cytosol | - | PP_4762 | -
RHACOAR60: 3R  3 Hydroxyacyl CoANADP oxidoreductase | 3-Oxohexanoyl-CoA + H+ + NADPH <=> (R)-Hydroxyhexanoyl-CoA + NADP+ | cytosol | 1.1.1.36 | PP_1914 | -
ACSPHAC142: R 3 Hydroxyacid Acyl CoA Synthetase  C142 | 3 hydroxy 5Z 8Z tetradecedienic acid + ATP + CoA => 3 hydroxy 5Z 8Z tetradecedienyl CoA + AMP + Diphosphate | cytosol | - | PP_4549 or PP_4550 or PP_0763 | -
RECOAH24: 3 hydroxyacyl Coa dehydratase   3R  3 hydroxy 5Z 8Z  tetradecedienyl CoA | 3 hydroxy 5Z 8Z tetradecedienyl CoA <=> H2O + Trans cis cis tetradec 2 5 8 trienoyl CoA | cytosol | - | PP_4817 | -
RHACOAE142: R hydroxy acyl CoA thioesterase  C142 | 3 hydroxy 5Z 8Z tetradecedienyl CoA + H2O => 3 hydroxy 5Z 8Z tetradecedienic acid + CoA + H+ | cytosol | - | PP_4762 | -
RHACOAR142: R  Hydroxyacyl CoANADP oxidoreductase | 3 oxo 5Z 8Z tetradec dienyl CoA + H+ + NADPH <=> 3 hydroxy 5Z 8Z tetradecedienyl CoA + NADP+ | cytosol | - | PP_1914 | -
ACSPHAC141d5: R 3 Hydroxyacid Acyl CoA Synthetase  C141 | 3 hydroxy 5Z tetradecenic acid + ATP + CoA => 3 hydroxy 5Z tetradecenyl CoA + AMP + Diphosphate | cytosol | - | PP_4549 or PP_4550 or PP_0763 | -
RECOAH23: 3 hydroxyacyl Coa dehydratase   3R  3 hydroxy  5Z  tetradecenyl CoA | 3 hydroxy 5Z tetradecenyl CoA <=> H2O + Trans cis tetradeca 2 5 dienoyl CoA | cytosol | - | PP_4817 | -
RHACOAE141d5: R hydroxy acyl CoA thioesterase  C141 | 3 hydroxy 5Z tetradecenyl CoA + H2O => 3 hydroxy 5Z tetradecenic acid + CoA + H+ | cytosol | - | PP_4762 | -
RHACOAR141d5: R  Hydroxyacyl CoANADP oxidoreductase | 3 oxo 5Z tetradecenyl CoA + H+ + NADPH <=> 3 hydroxy 5Z tetradecenyl CoA + NADP+ | cytosol | - | PP_1914 | -
ACSPHAC141: R 3 Hydroxyacid Acyl CoA Synthetase  C141 | 3 hydroxy cis myristol 7 en + ATP + CoA => (R)-3-hydroxy-cis-myristol-7-eoyl-CoA + AMP + Diphosphate | cytosol | - | PP_4549 or PP_4550 or PP_0763 | -
RECOAH21: 3 hydroxyacyl Coa dehydratase   3R  3 hydroxy  7Z  tetradecenyl CoA | (R)-3-hydroxy-cis-myristol-7-eoyl-CoA <=> H2O + Trans cis tetradeca 2 7 dienoyl CoA | cytosol | - | PP_4817 | -
RHACOAE141: R hydroxy acyl CoA thioesterase  C141 | (R)-3-hydroxy-cis-myristol-7-eoyl-CoA + H2O => 3 hydroxy cis myristol 7 en + CoA + H+ | cytosol | - | PP_4762 | -
RHACOAR141d7: R  Hydroxyacyl CoANADP oxidoreductase | 3 oxo 7Z tetradecenyl CoA + H+ + NADPH <=> (R)-3-hydroxy-cis-myristol-7-eoyl-CoA + NADP+ | cytosol | - | PP_1914 | -
ACSPHAC140: R 3 Hydroxyacid Acyl CoA Synthetase  C140 | 3 Hydroxytetradecanoic acid + ATP + CoA => (R)-3-hydroxytetradecanoyl-coa + AMP + Diphosphate | cytosol | - | PP_4549 or PP_4550 or PP_0763 | -
RECOAH6: 3 hydroxyacyl Coa dehydratase   3R  3 hydroxytetradecanoyl CoA | (R)-3-hydroxytetradecanoyl-coa <=> H2O + Trans-Tetradec-2-enoyl-CoA | cytosol | - | PP_4817 | -
RHACOAE140: R hydroxy acyl CoA thioesterase  C140 | (R)-3-hydroxytetradecanoyl-coa + H2O => 3 Hydroxytetradecanoic acid + CoA + H+ | cytosol | - | PP_4762 | -
RHACOAR140: 3R  3 Hydroxyacyl CoANADP oxidoreductase | 3-Oxotetradecanoyl-CoA + H+ + NADPH <=> (R)-3-hydroxytetradecanoyl-coa + NADP+ | cytosol | 1.1.1.36 | PP_1914 | -
ACSPHAC121d6: R 3 Hydroxyacid Acyl CoA Synthetase  C121d6 | 3 Hydroxydodecanoic 6 en acid + ATP + CoA => 3 hydroxy 6Z dodedecenyl CoA + AMP + Diphosphate | cytosol | - | PP_4549 or PP_4550 or PP_0763 | -
RECOAH25: 3 hydroxyacyl Coa dehydratase   R  3 hydroxy  6Z  dodedecenyl CoA | 3 hydroxy 6Z dodedecenyl CoA <=> Trans cis dodedec 2 6 dienoyl CoA + H2O | cytosol | - | PP_4817 | -
RHACOAE121d6: R hydroxy acyl CoA thioesterase  C121d6 | 3 hydroxy 6Z dodedecenyl CoA + H2O => 3 Hydroxydodecanoic 6 en acid + CoA + H+ | cytosol | - | PP_4762 | -
RHACOAR121d6: R  Hydroxyacyl CoANADP oxidoreductase | 3 oxo 6Z dodedecenyl CoA + H+ + NADPH <=> 3 hydroxy 6Z dodedecenyl CoA + NADP+ | cytosol | - | PP_1914 | -
ACSPHAC121: R 3 Hydroxyacid Acyl CoA Synthetase  C121 | 3 Hydroxydodecanoic 5 en acid + ATP + CoA => (R)-Hydroxydodecanoyl-5-en-CoA + AMP + Diphosphate | cytosol | - | PP_4549 or PP_4550 or PP_0763 | -
RECOAH22: 3 hydroxyacyl Coa dehydratase   3R  3 hydroxy  5Z  dodedecenyl CoA | (R)-Hydroxydodecanoyl-5-en-CoA <=> Trans cis dodedeca 2 5 dienoyl CoA + H2O | cytosol | - | PP_4817 | -
RHACOAE121: R hydroxy acyl CoA thioesterase  C121 | (R)-Hydroxydodecanoyl-5-en-CoA + H2O => 3 Hydroxydodecanoic 5 en acid + CoA + H+ | cytosol | - | PP_4762 | -
RHACOAR121d5: R  Hydroxyacyl CoANADP oxidoreductase | 3 oxo 5Z dodedecenyl CoA + H+ + NADPH <=> (R)-Hydroxydodecanoyl-5-en-CoA + NADP+ | cytosol | - | PP_1914 | -
ACSPHAC120: R 3 Hydroxyacid Acyl CoA Synthetase  C120 | 3 Hydroxydodecanoic acid + ATP + CoA => (R)-3-Hydroxydodecanoyl-CoA + AMP + Diphosphate | cytosol | - | PP_4549 or PP_4550 or PP_0763 | -
RECOAH5: 3 hydroxyacyl Coa dehydratase   3R  3 hydroxydodecanoyl CoA | (R)-3-Hydroxydodecanoyl-CoA <=> Trans-Dodec-2-enoyl-CoA + H2O | cytosol | - | PP_4817 | -
RHACOAE120: R hydroxy acyl CoA thioesterase  C120 | (R)-3-Hydroxydodecanoyl-CoA + H2O => 3 Hydroxydodecanoic acid + CoA + H+ | cytosol | - | PP_4762 | -
RHACOAR120: R  Hydroxyacyl CoANADP oxidoreductase | 3-Oxododecanoyl-CoA + H+ + NADPH <=> (R)-3-Hydroxydodecanoyl-CoA + NADP+ | cytosol | - | PP_1914 | -
ACSPHAC101: R 3 Hydroxyacid Acyl CoA Synthetase  C101 | 3 Hydroxy 4Z decenic acid + ATP + CoA => 3 Hydroxy 4Z decenoyl CoA + AMP + Diphosphate | cytosol | - | PP_4549 or PP_4550 or PP_0763 | -
RECOAH26: 3 hydroxyacyl Coa dehydratase   R  3 hydroxy  4Z  decenyl CoA | 3 Hydroxy 4Z decenoyl CoA <=> 2 trans 4 cis decadienoyl CoA + H2O | cytosol | - | PP_4817 | -
RHACOAEP101: R hydroxy phenyl acyl CoA thioesterase  C101 | 3 Hydroxy 4Z decenoyl CoA + H2O => 3 Hydroxy 4Z decenic acid + CoA + H+ | cytosol | - | PP_4762 | -
RHACOAR101: 3R  3 Hydroxyacyl CoANADP oxidoreductase | 3 oxo 4Z decenoyl CoA + H+ + NADPH <=> 3 Hydroxy 4Z decenoyl CoA + NADP+ | cytosol | - | PP_1914 | -
ACSPHAC100: R 3 Hydroxyacid Acyl CoA Synthetase  C100 | 3 hydroxydecanoic acid + ATP + CoA => (R)-Hydroxydecanoyl-CoA + AMP + Diphosphate | cytosol | - | PP_4549 or PP_4550 or PP_0763 | -
RECOAH4: 3 hydroxyacyl Coa dehydratase   3R  3 hydroxydecanoyl CoA | (R)-Hydroxydecanoyl-CoA <=> Trans-Dec-2-enoyl-CoA + H2O | cytosol | - | PP_4817 | -
RHACOAE100: R hydroxy acyl CoA thioesterase  C100 | (R)-Hydroxydecanoyl-CoA + H2O => 3 hydroxydecanoic acid + CoA + H+ | cytosol | - | PP_4762 | -
RHACOAR100: 3R  3 Hydroxyacyl CoANADP oxidoreductase | 3-Oxodecanoyl-CoA + H+ + NADPH <=> (R)-Hydroxydecanoyl-CoA + NADP+ | cytosol | 1.1.1.36 | PP_1914 | -
ACSPHAC80: R 3 Hydroxyacid Acyl CoA Synthetase  C80 | 3 hydroxyoctanoic acid + ATP + CoA => (R)-Hydroxyoctanoyl-CoA + AMP + Diphosphate | cytosol | - | PP_4549 or PP_4550 or PP_0763 | -
RECOAH3: 3 hydroxyacyl Coa dehydratase   3R  3 hydroxyoctanoyl CoA | (R)-Hydroxyoctanoyl-CoA <=> H2O + Trans-Oct-2-enoyl-CoA | cytosol | - | PP_4552 or PP_4817 | -
RHACOAE80: R hydroxy acyl CoA thioesterase  C80 | (R)-Hydroxyoctanoyl-CoA + H2O => 3 hydroxyoctanoic acid + CoA + H+ | cytosol | - | PP_4762 | -
RHACOAR80: 3R  3 Hydroxyacyl CoANADP oxidoreductase | 3-Oxooctanoyl-CoA + H+ + NADPH <=> (R)-Hydroxyoctanoyl-CoA + NADP+ | cytosol | 1.1.1.36 | PP_1914 | -
HATBH: 3 Hydroxy 4 Acetylthiobutanoyl CoA Hydrolase | 3 Hydroxy 4 acetylthiobutanyl CoA + H2O => 3 Hydroxy 4 acetylthiobutanoic acid + CoA + H+ | cytosol | - | PP_4762 | -
ACSPHAC160: R 3 Hydroxyacid Acyl CoA Synthetase  C160 | 3 Hydroxyhexadecanoic acid + ATP + CoA => 3 Hydroxyhexadecanoyl CoA + AMP + Diphosphate | cytosol | - | PP_0763 or PP_4549 or PP_4550 | -
RECOAH7: 3 hydroxyacyl Coa dehydratase   3R  3 hydroxyhexadecanoyl CoA | 3 Hydroxyhexadecanoyl CoA <=> H2O + Trans-Hexadec-2-enoyl-CoA | cytosol | - | PP_4817 | -
RHACOAE160: R hydroxy acyl CoA thioesterase  C160 | 3 Hydroxyhexadecanoyl CoA + H2O => 3 Hydroxyhexadecanoic acid + CoA + H+ | cytosol | - | PP_4762 | -

Genes: PP_1408, PP_4549, PP_4550, PP_0763, PP_4762, PP_5004, PP_5003, PP_5005, PP_4817, PP_4552, PP_1914